AGORA2 Salmonella enterica subsp enterica serovar Agona str 04 O 05: Fructose and mannose metabolism
Organism: Salmonella enterica subsp enterica serovar Agona str 04 O 05
29 reactions and 59 genes.

- 2-(alpha-D-Mannosyl)-3-phosphoglycerate + H2O <=> H+ + 2(alpha-D-Mannosyl)-D-glycerate + phosphate in the cytosol. alpha-D-mannosyl-3-phosphoglycerate phosphohydrolase, encoded by WP_000127031.1.
- beta-D-Fructose 2-phosphate + H2O <=> D-Fructose + H+ + phosphate in the cytosol. D-Fructose 2-phosphate phosphatase, encoded by WP_000830109.1.
- ATP + D-Fructose => ADP + D-Fructose 6-phosphate + H+ in the cytosol. Hexokinase (D-Fructose:ATP) (EC 2.7.1.1, 2.7.1.4), encoded by SA04_RS20490 or WP_001219283.1.
- ADP + D-Fructose 6-phosphate <=> AMP + D-Fructose 1,6-bisphosphate + H+ in the cytosol. ADP:D-fructose-6-phosphate 1-phosphotransferase, encoded by SA04_RS21530 or WP_000350272.1 or WP_000844730.1 or SA04_RS23955 or WP_001520529.1.
- D-Mannitol 1-phosphate + NAD+ <=> D-Fructose 6-phosphate + H+ + NADH in the cytosol. mannitol-1-phosphate 5-dehydrogenase (EC 1.1.1.17), encoded by (WP_031602417.1 or SA04_RS20085) or (WP_031602417.1 or SA04_RS20085).
- D-Mannose 6-phosphate <=> D-Fructose 6-phosphate in the cytosol. Mannose-6-Phosphate Isomerase (EC 5.3.1.8), encoded by SA04_RS18990 or SA04_RS19095 or SA04_RS20920 or WP_001170625.1 or SA04_RS20510.
- NAD+ + D-Sorbitol 6-phosphate <=> D-Fructose 6-phosphate + H+ + NADH in the cytosol. sorbitol-6-phosphate dehydrogenase (EC 1.1.1.140), encoded by SA04_RS07155 or SA04_RS07155.
- ATP + D-Fructose => ADP + D-Fructose 1-phosphate + H+ in the cytosol. Ketohexokinase (EC 2.7.1.3), encoded by SA04_RS12525.
- D-Fructose 1-phosphate <=> Dihydroxyacetone phosphate + D-Glyceraldehyde in the cytosol. D-Fructose 1-Phosphate D-Glyceraldehyde-3-Phosphate-Lyase (EC 4.1.2.13), encoded by SA04_RS08305.
- L-Fuculose 1-phosphate <=> Dihydroxyacetone phosphate + (S)-lactaldehyde in the cytosol. L-fuculose 1-phosphate aldolase (EC 4.1.2.17), encoded by SA04_RS07860 or SA04_RS12055.
- L-Rhamnulose 1-phosphate <=> Dihydroxyacetone phosphate + (S)-lactaldehyde in the cytosol. Rhamnulose-1-phosphate aldolase (EC 4.1.2.19), encoded by SA04_RS20380 or WP_001179685.1.
- ATP + D-Glyceraldehyde => ADP + Glyceraldehyde 3-phosphate + H+ in the cytosol. Triokinase (EC 2.7.1.28), encoded by WP_000706487.1 or WP_000706369.1 or SA04_RS07790 or SA04_RS15930 or WP_000706331.1 or SA04_RS14045.
- D-glucose <=> D-Fructose in the cytosol. xylose isomerase (EC 5.3.1.5), encoded by (WP_001149561.1 or SA04_RS27280) or (SA04_RS14435 or WP_000790027.1).
- ATP + Erythritol <=> ADP + D-Erythritol 4-phosphate in the cytosol. ATP:erythritol 4-phosphotransferase, encoded by SA04_RS20585 or WP_000136808.1.
- beta-D-fructofuranose 2,6-bisphosphate(4-) + H2O => D-Fructose 6-phosphate + phosphate in the cytosol. Fructose-2, 6-Bisphosphate 2-Phosphatase (EC 3.1.3.46), encoded by SA04_RS16080 or SA04_RS23020 or SA04_RS20680.
- L-fucose <=> L-fuculose in the cytosol. L-fucose isomerase (EC 5.3.1.25), encoded by SA04_RS07870 or WP_000724126.1.
- ATP + L-fuculose => ADP + L-Fuculose 1-phosphate + H+ in the cytosol. L-fuculokinase (EC 2.7.1.51), encoded by WP_000806795.1 or SA04_RS07875.
- ATP + L-fucose => ADP + L-Fucose 1-phosphate + H+ in the cytosol. Fucokinase (EC 2.7.1.52), encoded by WP_000091249.1 or SA04_RS24260.
- GDP + H+ + D-Mannose 1-phosphate => GDP-alpha-D-mannose(2-) + phosphate in the cytosol. Mannose-1-Phosphate Guanylyltransferase (GDP) (EC 2.7.7.22), encoded by (SA04_RS19095 or SA04_RS18990) or (SA04_RS18990 or SA04_RS19095).
- GDP-alpha-D-mannose(2-) => GDP-4-dehydro-6-deoxy-alpha-D-mannose(2-) + H2O in the cytosol. GDP-D-Mannose Dehydratase (EC 4.2.1.47), encoded by SA04_RS18970 or WP_000048160.1.
- GDP-4-dehydro-6-deoxy-alpha-D-mannose(2-) + H+ + NADPH => GDP-L-fucose(2-) + NADP+ in the cytosol. GDP-L-Fucose Synthase (EC 1.1.1.271), encoded by SA04_RS18975.
- H2O + mannotriose (beta-1,4) <=> D-Galactose + Melibiose in the cytosol. Alpha-galactosidase (EC 3.2.1.22), encoded by SA04_RS10125.
- D-Mannitol + NAD+ <=> H+ + D-Mannose + NADH in the cytosol. mannitol:NAD+ 1-oxidoreductase, encoded by WP_000965537.1.
- ATP + D-Mannose => ADP + H+ + D-Mannose 6-phosphate in the cytosol. Hexokinase (D-Mannose:ATP) (EC 2.7.1.1, 2.7.1.7), no gene assigned.
- D-Mannose 1-phosphate <=> D-Mannose 6-phosphate in the cytosol. Phosphomannomutase (EC 5.4.2.8), encoded by SA04_RS19100 or SA04_RS18995 or WP_001103634.1.
- L-Rhamnose <=> L-Rhamnulose in the cytosol. L-rhamnose isomerase (EC 5.3.1.14), encoded by (SA04_RS20385 or WP_000211462.1) or (SA04_RS20385 or WP_000211462.1).
- ATP + L-Rhamnulose => ADP + H+ + L-Rhamnulose 1-phosphate in the cytosol. rhamnulokinase (EC 2.7.1.5), encoded by SA04_RS20390 or WP_000143953.1.
- NAD+ + D-glucitol => D-Fructose + H+ + NADH in the cytosol. D-Sorbitol Dehydrogenase (D-Fructose Producing) (EC 1.1.1.14, 1.1.1.15), no gene assigned.
- H2O + NAD+ + Salicylaldehyde <=> 2 H+ + NADH + Salicylic acid, o-Hydroxybenzoic acid in the cytosol. salicylaldehyde:NAD+ oxidoreductase, encoded by SA04_RS11145 or WP_001289141.1 or WP_000799940.1.